Cysteine and methionine metabolism in Clostridium baratii str. Sullivan
Subsystem of KBase model GCF_000789395.1, a genome-scale metabolic model of Clostridium baratii str. Sullivan. It holds 12 reactions and 11 genes.
The model file names no subsystems; reactions are grouped by the subsystem or pathway that their identifiers have in BiGG, VMH, KEGG or MetaCyc, so a group may be only a fragment of its pathway.

reaction | equation | compartment | EC | gene rule | PMID
acetyl-CoA:L-serine O-acetyltransferase | Acetyl-CoA + L-Serine → CoA + O-Acetyl-L-serine | cytosol | 2.3.1.30 | U729_RS01770 | -
O3-acetyl-L-serine:hydrogen-sulfide 2-amino-2-carboxyethyltransferase | H2S + O-Acetyl-L-serine → Acetate + L-Cysteine | cytosol | 2.5.1.47, 2.5.1.65 | U729_RS01775 | -
Methylthioadenosine methylthioribohydrolase | H2O + 5-Methylthioadenosine ⇌ Adenine + 5-Methylthio-D-ribose | cytosol | 3.2.2.16, 3.2.2.9 | U729_RS07110 and U729_RS04465 | -
S-Adenosyl-L-homocysteine homocysteinylribohydrolase | H2O + S-Adenosyl-homocysteine ⇌ Adenine + S-Ribosylhomocysteine | cytosol | 3.2.2.9 | U729_RS07110 and U729_RS04465 | -
O-acetyl-L-homoserine:hydrogen sulfide S-(3-amino-3-carboxypropyl)transferase | H2S + O-Acetyl-L-homoserine → Acetate + Homocysteine | cytosol | 2.5.1.49, 4.2.99.10 | U729_RS07090 | -
5-Methyltetrahydrofolate:L-homocysteine S-methyltransferase | Homocysteine + 5-Methyltetrahydrofolate ⇌ L-Methionine + Tetrahydrofolate | cytosol | 2.1.1.13 | U729_RS09465 or U729_RS09460 | -
ATP:L-methionine S-adenosyltransferase | H2O + ATP + L-Methionine → Phosphate + PPi + S-Adenosyl-L-methionine + H+ | cytosol | 2.5.1.6 | U729_RS08095 | -
L-methionine:oxidized-thioredoxin S-oxidoreductase | H2O + L-Methionine + trdox ⇌ L-Methionine S-oxide + trdrd | cytosol | 1.8.4.13, 1.8.4.14 | U729_RS04725 | -
O-acetyl-L-homoserine acetate-lyase (L-homocysteine forming) | H2S2O3 + O-Acetyl-L-homoserine + trdrd → Acetate + H+ + Sulfite + Homocysteine + trdox | cytosol | - | U729_RS07090 | -
S-Adenosyl-L-homocysteine hydrolase | H2O + S-Adenosyl-homocysteine ⇌ Homocysteine + Adenosine | cytosol | 3.3.1.1 | U729_RS09175 | -
Succinyl-CoA:L-homoserine O-succinyltransferase | Succinyl-CoA + L-Homoserine → CoA + O-Succinyl-L-homoserine | cytosol | 2.3.1.46 | U729_RS00760 | -
O4-succinyl-L-homoserine:hydrogen sulfide S-(3-amino-3-carboxypropyl)transferase | H2S + O-Succinyl-L-homoserine → Succinate + Homocysteine | cytosol | 2.5.1.-, 2.5.1.48 | U729_RS07090 | -

Genes: U729_RS01770, U729_RS07110, U729_RS04465, U729_RS01775, U729_RS07090, U729_RS08095, U729_RS04725, U729_RS09465, U729_RS09460, U729_RS09175, U729_RS00760